SRR9206389.asm1 (Gibbons-Lab/2021_microbiome_course_data): Purine metabolism
Organism: an organism or community that the file does not name
10 reactions and 7 genes.
The model file names no subsystems; reactions are grouped by the subsystem or pathway that their identifiers have in BiGG, VMH, KEGG or MetaCyc, so a group may be only a fragment of its pathway.

1. DGTP:pyruvate 2-O-phosphotransferase, cytosol, EC 2.7.1.40
   DGDP + H+ + Phosphoenolpyruvate => DGTP + Pyruvate  (cytosol)
   Genes: k141_0_44
   Rhea 30791, 30792; KEGG R01858; MetaNetX MNXR95613

2. ANTDR
   ATP + Reduced FMN => DATP + FMN C17H19N4O9P + H2O  (cytosol)
   Genes: k141_69_13

3. AP3S
   ADP + ATP + 4 H+ => P1,P3-Bis(5-adenosyl) triphosphate + Diphosphate  (cytosol)
   Genes: k141_38_78

4. TPHAP
   H2O + P1,P3-Bis(5-adenosyl) triphosphate => ADP + AMP + 5 H+  (cytosol)

5. Deoxyguanosine kinase, EC 2.7.1.113, 2.7.1.145, 2.7.1.74
   ATP + Deoxyguanosine => ADP + DGMP + H+  (cytosol)
   Genes: k141_38_175
   Rhea 19201, 19202; KEGG R01967; MetaNetX MNXR97323

6. GDPDPKE
   ATP + GTP + 6 H+ => AMP + PppGpp  (cytosol)
   Genes: k141_50_109

7. PPGPPDPE
   H2O + PppGpp => GTP + 7 H+ + Diphosphate  (cytosol)
   Genes: k141_50_109

8. Nucleoside diphosphate kinase  ATPIDP, EC 2.7.4.6
   ATP + IDP <=> ADP + ITP  (cytosol)
   Genes: k141_34_46 or k141_58_150
   Rhea 30347, 30348; KEGG R00722; MetaNetX MNXR101941

9. RNTR2_2
   Reduced FMN + GTP => DGTP + FMN C17H19N4O9P + H2O  (cytosol)
   Genes: k141_69_13

10. DATP:pyruvate O2-phosphotransferase Purine metabolism EC:2.7.1.40
   DADP + H+ + Phosphoenolpyruvate => DATP + Pyruvate  (cytosol)
   Genes: k141_0_44
   Rhea 30727, 30728; KEGG R01138; MetaNetX MNXR97145

Genes: k141_0_44, k141_69_13, k141_38_78, k141_38_175, k141_50_109, k141_34_46, k141_58_150